One subsystem of model_1 (rafaefarrukh/BSc_Thesis), a genome-scale metabolic model of an organism or community that the file does not name: 12 reactions and 14 genes.
The model file names no subsystems; reactions are grouped by the subsystem or pathway that their identifiers have in BiGG, VMH, KEGG or MetaCyc, so a group may be only a fragment of its pathway.

1. L-arginine transport via ABC system, EC 3.6.3.21
   L-Arginine [extracellular space] + ATP [cytosol] + H2O [cytosol] -> ADP [cytosol] + L-Arginine [cytosol] + H+ [cytosol] + Phosphate [cytosol]
   Genes: BHNFPM_02631 or BHNFPM_02821 or BHNFPM_02822 or BHNFPM_02823 or (BHNFPM_02821 and BHNFPM_03138 and BHNFPM_03709)

2. L-asparagine transport via ABC system
   L-Asparagine [extracellular space] + ATP [cytosol] + H2O [cytosol] -> ADP [cytosol] + L-Asparagine [cytosol] + H+ [cytosol] + Phosphate [cytosol]
   Genes: BHNFPM_02631 or BHNFPM_02821 or BHNFPM_03138 or BHNFPM_03709

3. Glycine transport via ABC system
   ATP [cytosol] + Glycine [extracellular space] + H2O [cytosol] -> ADP [cytosol] + Glycine [cytosol] + H+ [cytosol] + Phosphate [cytosol]
   Genes: BHNFPM_02631 or BHNFPM_02821 or BHNFPM_03138 or BHNFPM_03709

4. L-lysine transport via ABC system, EC 3.6.3.21
   ATP [cytosol] + H2O [cytosol] + L-Lysine [extracellular space] -> ADP [cytosol] + H+ [cytosol] + L-Lysine [cytosol] + Phosphate [cytosol]
   Genes: BHNFPM_02631 or BHNFPM_02821 or BHNFPM_03138 or BHNFPM_03709

5. NAabc
   ATP [cytosol] + H2O [cytosol] + Sodium [extracellular space] -> ADP [cytosol] + H+ [cytosol] + Sodium [cytosol] + Phosphate [cytosol]
   Genes: BHNFPM_01289 or BHNFPM_01850

6. NO3abc
   ATP [cytosol] + H2O [cytosol] + Nitrate [extracellular space] -> ADP [cytosol] + H+ [cytosol] + Nitrate [cytosol] + Phosphate [cytosol]
   Genes: BHNFPM_01586 or (BHNFPM_01588 and BHNFPM_01589 and BHNFPM_03337)

7. PHEabc
   ATP [cytosol] + H2O [cytosol] + L-Phenylalanine [extracellular space] -> ADP [cytosol] + H+ [cytosol] + L-Phenylalanine [cytosol] + Phosphate [cytosol]
   Genes: BHNFPM_02631 or BHNFPM_02821 or BHNFPM_03138 or BHNFPM_03709

8. L-serine transport via ABC system
   ATP [cytosol] + H2O [cytosol] + L-Serine [extracellular space] -> ADP [cytosol] + H+ [cytosol] + Phosphate [cytosol] + L-Serine [cytosol]
   Genes: BHNFPM_02631 or BHNFPM_02821 or BHNFPM_03138 or BHNFPM_03709

9. TAGabc
   ATP [cytosol] + H2O [cytosol] + D-Tagaturonate [extracellular space] -> ADP [cytosol] + 2 H+ [cytosol] + Phosphate [cytosol] + D-Tagaturonate [cytosol]

10. L-threonine transport via ABC system
   ATP [cytosol] + H2O [cytosol] + L-Threonine [extracellular space] -> ADP [cytosol] + H+ [cytosol] + Phosphate [cytosol] + L-Threonine [cytosol]
   Genes: BHNFPM_02631 or BHNFPM_02821 or BHNFPM_02891 or BHNFPM_02892 or (BHNFPM_03138 and BHNFPM_03709)

11. TRPabc
   ATP [cytosol] + H2O [cytosol] + L-Tryptophan [extracellular space] -> ADP [cytosol] + H+ [cytosol] + Phosphate [cytosol] + L-Tryptophan [cytosol]
   Genes: BHNFPM_02631 or BHNFPM_02821 or BHNFPM_03138 or BHNFPM_03709

12. TYRabc
   ATP [cytosol] + H2O [cytosol] + L-Tyrosine [extracellular space] -> ADP [cytosol] + H+ [cytosol] + Phosphate [cytosol] + L-Tyrosine [cytosol]
   Genes: BHNFPM_02631 or BHNFPM_02821 or BHNFPM_03138 or BHNFPM_03709

Subsystem: ATP-driven transport